Path2Models BMID000000140394: Atrazine degradation
Organism: Heliobacterium modesticaldum (strain ATCC 51547 / Ice1)
2 reactions and 2 genes.
The model assigns no subsystems; reactions are grouped by the KEGG pathway of their KEGG reaction, so a group may be only a fragment of its pathway. Arrows are two-way because the pipeline did not curate directions.

reaction | equation | compartment | EC | gene rule | PMID
MNXR681_i: urea-1-carboxylate amidohydrolase | 3 H(+) + urea-1-carboxylate + H2O ⇌ 2 CO(2) + 2 NH4(+) | intracellular | 3.5.1.54 | MetaCyc_GI46_1098_MONOMER | -
MNXR16201_i: R05572 | H2O + deisopropylatrazine ⇌ H(+) + Cl(-) + 4-amino-6-(ethylamino)-1,3,5-triazin-2-ol | intracellular | 3.8.1.- | MetaCyc_GI46_2704_MONOMER | -